One subsystem of Automatically generated model for Zebrafish-Full-dko - Zebrafish-Full-dko (SimonLammmm/ad-pd-retinoid), a genome-scale metabolic model of an organism or community that the file does not name: 4 reactions.
The model file names no subsystems; reactions are grouped by the subsystem or pathway that their identifiers have in BiGG, VMH, KEGG or MetaCyc, so a group may be only a fragment of its pathway.

1. [cytosol], EC 3.1.1.4
   H2O [cytoplasm] + Phosphatidylcholine [cytoplasm] -> 2-Lysolecithin [membrane] + Linolenate [membrane]

2. [endoplasmic reticulum membrane], EC 3.1.1.4
   H2O [cytoplasm] + Phosphatidylcholine [endoplasmic reticulum membrane] -> 2-Lysolecithin [membrane] + Linolenate [membrane]

3. [extracellular], EC 3.1.1.4
   H2O [extracellular space] + Phosphatidylcholine [extracellular space] -> 2-Lysolecithin [membrane] + Linolenate [membrane]

4. [cytosol]
   H2O [cytoplasm] + Phosphatidylcholine [cytoplasm] -> 1-Lysophosphatidylcholine [membrane] + Linolenate [membrane]

Subsystem: alpha-Linolenic acid metabolism